One subsystem of AGORA2 Escherichia coli Jurua 18 11, a genome-scale metabolic model of Escherichia coli Jurua 18 11, version 2.01: 3 reactions and 2 genes.

1. 6, 7-Dihydropteridine Reductase, EC 1.5.1.34
   6,7-dihydrobiopterin + H+ + NADH -> NAD+ + 5,6,7,8-tetrahydrobiopterin  (cytosol)
   Genes: ECJURUA1811_RS03230

2. GTP Cyclohydrolase I, EC 3.5.4.16
   GTP + H2O -> 7,8-dihydroneopterin 3-triphosphate(4-) + Formate + H+  (cytosol)
   Genes: 1115999.3.2370_1.peg

3. NADPH:6, 7-Dihydropteridine Oxidoreductase Ec:1.5.1.34
   6,7-dihydrobiopterin + H+ + NADPH -> NADP+ + 5,6,7,8-tetrahydrobiopterin  (cytosol)
   Genes: ECJURUA1811_RS03230

Genes: ECJURUA1811_RS03230, 1115999.3.2370_1.peg

Subsystem: Tetrahydrobiopterin metabolism